One subsystem of AGORA2 Enterococcus faecium 504, a genome-scale metabolic model of Enterococcus faecium 504, version 2.01: 4 reactions and 11 genes.

1. Cystathionine Gamma-Lyase, EC 4.4.1.1
   H2O + selenomethionine <-> 2-Oxobutanoate + Methaneselenol + Ammonium  (cytosol)
   Genes: 1134805.3.2510.peg

2. Se-Adenosylselenohomocysteine Hydrolase, EC 3.3.1.1
   H2O + Se-Adenosylselenohomocysteine -> Adenosine + Selenohomocysteine  (cytosol)
   Genes: WP_002318533.1 or WP_002318487.1 or HMPREF1347_RS09670 or WP_025478215.1 or WP_002377713.1 or HMPREF1347_RS15645

3. Selanocystathionine Beta-Synthase, EC 4.2.1.22
   Selenohomocysteine + L-serine -> H2O + Selenocystathionine  (cytosol)
   Genes: HMPREF1347_RS15520

4. selenocysteine synthase, EC 2.9.1.1
   Selenophosphate + L-Seryl-tRNA(Sec) -> H+ + phosphate + L-Selenocysteinyl-tRNA(Sec)  (cytosol)
   Genes: WP_033795618.1 or HMPREF1347_RS15125 or HMPREF1347_RS14195

Genes: 1134805.3.2510.peg, WP_002318533.1, WP_002318487.1, HMPREF1347_RS09670, WP_025478215.1, WP_002377713.1, HMPREF1347_RS15645, WP_033795618.1, HMPREF1347_RS15125, HMPREF1347_RS14195, HMPREF1347_RS15520

Subsystem: Selenoamino acid metabolism